GFM_TBhypometabat3765_SEED_model (celawson87/reverseEcology), a genome-scale metabolic model of an organism or community that the file does not name: subsystems with one or two reactions
The model file names no subsystems; reactions are grouped by the subsystem or pathway that their identifiers have in BiGG, VMH, KEGG or MetaCyc, so a group may be only a fragment of its pathway.

Lysine degradation
- H+ + Crotonyl-CoA + NADH → NAD + Butyryl-CoA in the cytosol_0. Butanoyl-CoA:(acceptor) 2,3-oxidoreductase (EC 1.3.99.2), encoded by kb|g.250091.CDS.1162 or kb|g.250091.CDS.467 or kb|g.250091.CDS.40 or kb|g.250091.CDS.1263 or kb|g.250091.CDS.1262 or kb|g.250091.CDS.952 or kb|g.250091.CDS.1304 or kb|g.250091.CDS.947 or kb|g.250091.CDS.1170 or kb|g.250091.CDS.907 or kb|g.250091.CDS.706 or kb|g.250091.CDS.1169 or kb|g.250091.CDS.808 or kb|g.250091.CDS.499 or kb|g.250091.CDS.1266 or kb|g.250091.CDS.1337 or kb|g.250091.CDS.1046 or kb|g.250091.CDS.513.
- 2-Oxo-6-aminocaproate → delta1-Piperideine-2-carboxylate + H+ + H2O in the cytosol_0. 6-Amino-2-oxohexanoate cyclation, encoded by unknown gene.

pentose phosphate pathway (oxidative branch) I
- NADP + D-glucose-6-phosphate ⇌ H+ + 6-phospho-D-glucono-1-5-lactone + NADPH in the cytosol_0. D-Glucose-6-phosphate:NADP+ 1-oxoreductase (EC 1.1.1.49), encoded by kb|g.250091.CDS.756.

Methane metabolism
- D-fructose-1,6-bisphosphate ⇌ Glyceraldehyde3-phosphate + Glycerone-phosphate in the cytosol_0. D-Fructose-1,6-bisphosphate D-glyceraldehyde-3-phosphate-lyase (EC 4.1.2.13), encoded by kb|g.250091.CDS.524.
- H2O + D-fructose-1,6-bisphosphate → H+ + D-fructose-6-phosphate + Phosphate in the cytosol_0. D-Fructose-1,6-bisphosphate 1-phosphohydrolase (EC 3.1.3.11), encoded by kb|g.250091.CDS.370.

Phenylalanine metabolism
- NAD + (3S)-3-Hydroxyadipyl-CoA ⇌ H+ + NADH + 3-Oxoadipyl-CoA in the cytosol_0. (S)-3-hydroxyacyl-CoA:NAD+ oxidoreductase (EC 1.1.1.35), encoded by unknown gene and kb|g.250091.CDS.834.
- L-Phenylalanine + 2-Oxoglutarate ⇌ Phenylpyruvate + L-Glutamate in the cytosol_0. L-Phenylalanine:2-oxoglutarate aminotransferase (EC 2.6.1.58), encoded by kb|g.250091.CDS.250 and unknown gene.

Ubiquinone and other terpenoid-quinone biosynthesis
- 2-Oxoglutarate + L-Tyrosine ⇌ p-hydroxyphenylpyruvate + L-Glutamate in the cytosol_0. L-Tyrosine:2-oxoglutarate aminotransferase (EC 2.6.1.5), encoded by kb|g.250091.CDS.250 and unknown gene.
- SHCHC → Succinylbenzoate + H2O in the cytosol_0. O-succinylbenzoate-CoA synthase (EC 4.2.1.-), encoded by kb|g.250091.CDS.268.

Pyruvate metabolism
- H2O + (R)-S-Lactoylglutathione → H+ + GSH + D-Lactate in the cytosol_0. S-(2-Hydroxyacyl)glutathione hydrolase (EC 3.1.2.6), encoded by kb|g.250091.CDS.908.
- L-Lactate + 2 Cytochrome c3+ ⇌ 2 H+ + Pyruvate + 2 Cytochrome c2+ in the cytosol_0. (S)-Lactate:ferricytochrome-c 2-oxidoreductase (EC 1.1.2.3), encoded by kb|g.250091.CDS.1105 or kb|g.250091.CDS.452.

superpathway of chorismate metabolism
- H2O + GTP → H+ + 7,8-Dihydroneopterin 3'-triphosphate + Formate in the cytosol_0. GTP 7,8-8,9-dihydrolase (EC 3.5.4.16), encoded by kb|g.250091.CDS.652.

Amino sugar and nucleotide sugar metabolism
- Phosphoenolpyruvate + UDP-N-acetylglucosamine ⇌ UDP-N-acetylglucosamine enolpyruvate + H+ + Phosphate in the cytosol_0. Phosphoenolpyruvate:UDP-N-acetyl-D-glucosamine (EC 2.5.1.7), encoded by kb|g.250091.CDS.371.
- D-Glucosamine1-phosphate ⇌ D-Glucosamine phosphate in the cytosol_0. D-Glucosamine 1-phosphate 1,6-phosphomutase (EC 5.4.2.2), encoded by kb|g.250091.CDS.184.

D-Alanine metabolism
- L-Alanine ⇌ D-Alanine in the cytosol_0. L-Alanine racemase (EC 5.1.1.1), encoded by kb|g.250091.CDS.188.
- ATP + 2 D-Alanine → H+ + Phosphate + Ala-Ala + ADP in the cytosol_0. D-AlanineD-Alanine ligase (ADP-forming) (EC 6.3.2.4), encoded by kb|g.250091.CDS.1323.

Taurine and hypotaurine metabolism
- Taurine + 2-Oxoglutarate + O2 → Succinate + CO2 + Aminoacetaldehyde + Sulfite in the cytosol_0. Taurine, 2-oxoglutarate:O2 oxidoreductase (sulfite-forming) (EC 1.14.11.17), encoded by kb|g.250091.CDS.1341.

Butanoate metabolism
- H+ + ATP + Acetoacetate + CoA → AMP + PPi + Acetoacetyl-CoA in the cytosol_0. Acetoacetate:CoA ligase (AMP-forming) (EC 6.2.1.16), encoded by kb|g.250091.CDS.800 or (kb|g.250091.CDS.800 and unknown gene).

Glyoxylate and dicarboxylate metabolism
- 10-Formyltetrahydrofolate + H2O → H+ + Tetrahydrofolate + Formate in the cytosol_0. 10-Formyltetrahydrofolate amidohydrolase (EC 3.5.1.10), encoded by kb|g.250091.CDS.241.
- NAD + Formate → CO2 + NADH in the cytosol_0. Formate:NAD+ oxidoreductase (EC 1.2.1.2), encoded by kb|g.250091.CDS.242.

Glutathione metabolism
- H2O + Cys-Gly ⇌ L-Cysteine + Glycine in the cytosol_0. membrane alanyl aminopeptidase (EC 3.4.13.3), encoded by kb|g.250091.CDS.174.

Carbon fixation in photosynthetic organisms
- Glyceraldehyde3-phosphate + D-fructose-6-phosphate ⇌ D-Erythrose4-phosphate + D-Xylulose5-phosphate in the cytosol_0. D-Fructose 6-phosphate:D-glyceraldehyde-3-phosphate glycolaldehyde (EC 2.2.1.1), encoded by kb|g.250091.CDS.301.
- Sedoheptulose 1,7-bisphosphate ⇌ D-Erythrose4-phosphate + Glycerone-phosphate in the cytosol_0. Sedoheptulose 1,7-bisphosphate D-glyceraldehyde-3-phosphate-lyase (EC 4.1.2.13), encoded by kb|g.250091.CDS.524.

Sulfur metabolism
- 3-phosphoadenylylsulfate + trdrd → trdox + Adenosine 3-5-bisphosphate + Sulfite in the cytosol_0. adenosine 3',5'-bisphosphate,sulfite:oxidized-thioredoxin oxidoreductase (EC 1.8.4.8), encoded by kb|g.250091.CDS.377 and kb|g.250091.CDS.377.
- FMNH2 + methanesulfonate + O2 → H2O + Sulfite + Formaldehyde + FMN in the cytosol_0. FMNH2-dependent monooxygenase (methanesulfonate) (EC 1.14.14.34), encoded by kb|g.250091.CDS.1171.

ATP biosynthesis
- 4 H+ [extracellular_0] + Phosphate [cytosol_0] + ADP [cytosol_0] ⇌ ATP [cytosol_0] + 3 H+ [cytosol_0] + H2O [cytosol_0]. ATP synthase (four protons for one ATP) (EC 3.6.3.14), encoded by unknown genes and kb|g.250091.CDS.368 and kb|g.250091.CDS.367 and kb|g.250091.CDS.366 and unknown gene and kb|g.250091.CDS.369.

long-chain fatty acid activation
- ocdca + H+ + ATP + CoA → AMP + PPi + strcoa in the cytosol_0. fatty-acid--CoA ligase (octadecanoate) (EC 6.2.1.3), encoded by kb|g.250091.CDS.800.
- H+ + ATP + Myristic acid + CoA → Myristoyl-CoA + AMP + PPi in the cytosol_0. fatty-acid--CoA ligase (tetradecanoate) (EC 6.2.1.3), encoded by kb|g.250091.CDS.800.

Nitrogen metabolism
- H+ + H2CO3 ⇌ H2O + CO2 in the cytosol_0. Carbonic acid hydro-lyase (EC 4.2.1.1), encoded by kb|g.250091.CDS.462.
- 2 H+ + Carbamate ⇌ NH3 + CO2 in the cytosol_0. carbamate hydro-lyase (EC 4.2.1.104), encoded by unknown gene.

superpathway of histidine, purine, and pyrimidine biosynthesis
- Ubiquinone-8 + S-Dihydroorotate → Ubiquinol-8 + Orotate in the cytosol_0. dihydoorotic acid dehydrogenase (quinone8) (EC 1.3.3.1), encoded by unknown gene and kb|g.250091.CDS.209.

Benzoate degradation
- (S)-3-Hydroxybutyryl-CoA + NADP ⇌ H+ + Acetoacetyl-CoA + NADPH in the cytosol_0. (S)-3-Hydroxybutanoyl-CoA:NADP+ oxidoreductase (EC 1.1.1.157), encoded by kb|g.250091.CDS.834.

Biotin metabolism
- S-Adenosyl-L-methionine + 8-Amino-7-oxononanoate ⇌ S-Adenosyl-4-methylthio-2-oxobutanoate + 7-8-Diaminononanoate in the cytosol_0. S-Adenosyl-L-methionine:8-amino-7-oxononanoate aminotransferase (EC 2.6.1.62), encoded by kb|g.250091.CDS.1175 or kb|g.250091.CDS.1174.

aerobic respiration I (cytochrome c)
- Succinate + Ubiquinone-8 ⇌ Ubiquinol-8 + Fumarate in the cytosol_0. succinate dehydrogenase (irreversible) (EC 1.3.99.1), encoded by (kb|g.250091.CDS.840 and kb|g.250091.CDS.839) or kb|g.250091.CDS.839.

enterobacterial common antigen biosynthesis
- UDP-N-acetylglucosamine + Undecaprenylphosphate ⇌ UMP + Undecaprenyl diphospho N-acetyl-glucosamine in the cytosol_0. UDP-N-acetylglucosamine:undecaprenylphosphate N-acetylglucosamine -1-phosphate transferase (EC 2.7.8.33), encoded by kb|g.250091.CDS.359.

choline-O-sulfate degradation
- Choline sulfate + H2O → H+ + Sulfate + Choline in the cytosol_0. Choline sulfate sulfohydrolase (EC 3.1.6.6), encoded by kb|g.250091.CDS.490.

rubber biosynthesis
- Isopentenyldiphosphate + Farnesyldiphosphate → PPi + trans,trans,cis-Geranylgeranyl diphosphate in the cytosol_0. Farnesyl diphosphate:Isopentenyl diphosphate farnesyl transferase (EC 2.5.1.-), encoded by kb|g.250091.CDS.1119.

Carbon fixation pathways in prokaryotes
- FADH2 + Fumarate → Succinate + FAD in the cytosol_0. Succinate:(acceptor) oxidoreductase (EC 1.3.99.1), encoded by kb|g.250091.CDS.840 and unknown gene and kb|g.250091.CDS.839.

(aminomethyl)phosphonate degradation
- H2O + PPi → 2 H+ + 2 Phosphate in the cytosol_0. Pyrophosphate phosphohydrolase (EC 3.6.1.1), encoded by kb|g.250091.CDS.545.

Valine, leucine and isoleucine biosynthesis
- 2-isopropyl-3-oxosuccinate + H+ → CO2 + 4MOP in the cytosol_0. 2-Oxo-4-methyl-3-carboxypentanoate decarboxylation, encoded by unknown gene.

aminopropanol phosphate biosynthesis II
- L-2-Amino-acetoacetate + H+ → Aminoacetone + CO2 in the cytosol_0. L-2-amino-3-oxobutanoate decarboxylation (spontaneous), encoded by unknown gene.

Tropane, piperidine and pyridine alkaloid biosynthesis
- 2-Aminoadipate 6-semialdehyde → delta1-Piperideine-6-L-carboxylate + H+ + H2O in the cytosol_0. 2-Aminoadipate 6-semialdehyde (EC 1.4.1.18), encoded by unknown gene.